Lactobacillus crispatus JV-V01 (Tjmoutinho/Lactobacillus): Transport
Organism: Lactobacillus crispatus
95 reactions and 76 genes.
The model file names no subsystems; reactions are grouped by the subsystem or pathway that their identifiers have in BiGG, VMH, KEGG or MetaCyc, so a group may be only a fragment of its pathway.

- 2 H+ [cytosol] + H2 [cytosol] + Ubiquinone-8 [cytosol] => 2 H+ [extracellular] + Ubiquinol-8 [cytosol]. hydrogenase (ubiquinone-8: 2 protons) (EC 1.18.99.1), encoded by 491076_._4_._peg_._1778.
- H2O [cytosol] + ATP [cytosol] + L-methionine R-oxide [extracellular] => ADP [cytosol] + Phosphate [cytosol] + H+ [cytosol] + L-methionine R-oxide [cytosol]. L-methionine R-oxide transport via ABC system, encoded by (491076_._4_._peg_._1134 or 491076_._4_._peg_._1424) and 491076_._4_._peg_._1426.
- H2O [cytosol] + ATP [cytosol] + Pb [cytosol] => ADP [cytosol] + Phosphate [cytosol] + H+ [cytosol] + Pb [extracellular]. Lead (Pb+2) ABC transporter, encoded by 491076_._4_._peg_._1749 or 491076_._4_._peg_._321.
- Glycine [extracellular] + H+ [extracellular] <=> Glycine [cytosol] + H+ [cytosol]. glycine transport in/out via proton symport (EC 2.A.3.1.-), encoded by 491076_._4_._peg_._1226 or 491076_._4_._peg_._1838.
- H2O [cytosol] + ATP [cytosol] + L-alanylglycine [extracellular] => ADP [cytosol] + Phosphate [cytosol] + H+ [cytosol] + L-alanylglycine [cytosol]. oligopeptide-transporting ATPase (EC 3.6.3.23, 3.A.1.5.-), encoded by (491076_._4_._peg_._204 or 491076_._4_._peg_._904) or (491076_._4_._peg_._202 or 491076_._4_._peg_._902) or (491076_._4_._peg_._203 or 491076_._4_._peg_._905) or (491076_._4_._peg_._1070 or 491076_._4_._peg_._1071 or 491076_._4_._peg_._1095 or 491076_._4_._peg_._1130 or 491076_._4_._peg_._1676 or 491076_._4_._peg_._1677 or 491076_._4_._peg_._1885 or 491076_._4_._peg_._197 or 491076_._4_._peg_._198 or 491076_._4_._peg_._898 or 491076_._4_._peg_._900 or 491076_._4_._peg_._901 or 491076_._4_._peg_._98).
- H2O [cytosol] + ATP [cytosol] + ala-L-Thr-L [extracellular] => ADP [cytosol] + Phosphate [cytosol] + H+ [cytosol] + ala-L-Thr-L [cytosol]. Dipeptide transport via ABC system (ala-thr) (EC 3.A.1.5.-), encoded by (491076_._4_._peg_._204 or 491076_._4_._peg_._904) or (491076_._4_._peg_._202 or 491076_._4_._peg_._902) or (491076_._4_._peg_._203 or 491076_._4_._peg_._905) or (491076_._4_._peg_._1070 or 491076_._4_._peg_._1071 or 491076_._4_._peg_._1095 or 491076_._4_._peg_._1130 or 491076_._4_._peg_._1676 or 491076_._4_._peg_._1677 or 491076_._4_._peg_._1885 or 491076_._4_._peg_._197 or 491076_._4_._peg_._198 or 491076_._4_._peg_._898 or 491076_._4_._peg_._900 or 491076_._4_._peg_._901 or 491076_._4_._peg_._98).
- H2O [cytosol] + ATP [cytosol] + ala-L-glu-L [extracellular] => ADP [cytosol] + Phosphate [cytosol] + H+ [cytosol] + ala-L-glu-L [cytosol]. Dipeptide transport via ABC system (ala-glu) (EC 3.A.1.5.-), encoded by (491076_._4_._peg_._204 or 491076_._4_._peg_._904) or (491076_._4_._peg_._202 or 491076_._4_._peg_._902) or (491076_._4_._peg_._203 or 491076_._4_._peg_._905) or (491076_._4_._peg_._1070 or 491076_._4_._peg_._1071 or 491076_._4_._peg_._1095 or 491076_._4_._peg_._1130 or 491076_._4_._peg_._1676 or 491076_._4_._peg_._1677 or 491076_._4_._peg_._1885 or 491076_._4_._peg_._197 or 491076_._4_._peg_._198 or 491076_._4_._peg_._898 or 491076_._4_._peg_._900 or 491076_._4_._peg_._901 or 491076_._4_._peg_._98).
- Phosphoenolpyruvate [cytosol] + Salicin [extracellular] <=> Pyruvate [cytosol] + Salicin-6P [cytosol]. salicin transport via PEP:Pyr PTS, encoded by 491076_._4_._peg_._461 and 491076_._4_._peg_._541 and 491076_._4_._peg_._541 and 491076_._4_._peg_._541.
- Phosphoenolpyruvate [cytosol] + GLUM [extracellular] <=> Pyruvate [cytosol] + D-Glucosamine phosphate [cytosol]. D-glucosamine transport via PEP:Pyr PTS, encoded by 491076_._4_._peg_._461.
- Phosphoenolpyruvate [cytosol] + D-Fructose [extracellular] <=> Pyruvate [cytosol] + D-fructose-1-phosphate [cytosol]. D-fructose transport via PEP:Pyr PTS, encoded by 491076_._4_._peg_._1963 and 491076_._4_._peg_._1963 and 491076_._4_._peg_._1963 and 491076_._4_._peg_._461.
- Phosphoenolpyruvate [cytosol] + D-Mannitol [extracellular] <=> Pyruvate [cytosol] + D-mannitol-1-phosphate [cytosol]. mannitol transport via PEP:Pyr PTS, encoded by 491076_._4_._peg_._1844 and 491076_._4_._peg_._1844 and 491076_._4_._peg_._1845 and 491076_._4_._peg_._461.
- Phosphoenolpyruvate [cytosol] + Maltose [extracellular] <=> Pyruvate [cytosol] + maltose-6-phosphate [cytosol]. maltose transport via PEP:Pyr PTS, encoded by 491076_._4_._peg_._461.
- Phosphoenolpyruvate [cytosol] + Sucrose [extracellular] <=> Pyruvate [cytosol] + 6-Phosphosucrose [cytosol]. sucrose transport via PEP:Pyr PTS, encoded by 491076_._4_._peg_._1628 and 491076_._4_._peg_._1628 and 491076_._4_._peg_._461.
- Phosphoenolpyruvate [cytosol] + Dulcose [extracellular] <=> Pyruvate [cytosol] + Galactitol 1-phosphate [cytosol]. Galactitol transport via PEP:Pyr PTS, encoded by 491076_._4_._peg_._461 and 491076_._4_._peg_._49 and 491076_._4_._peg_._50.
- Phosphoenolpyruvate [cytosol] + N-Acetyl-D-glucosamine [extracellular] <=> Pyruvate [cytosol] + N-Acetyl-D-glucosamine 6-phosphate [cytosol]. N-Acetyl-D-glucosamine transport via PEP:Pyr PTS, encoded by 491076_._4_._peg_._461.
- Phosphoenolpyruvate [cytosol] + Ursin [extracellular] <=> Pyruvate [cytosol] + Arbutin-6P [cytosol]. arbutin transport via PEP:Pyr PTS, encoded by 491076_._4_._peg_._461 and 491076_._4_._peg_._541 and 491076_._4_._peg_._541 and 491076_._4_._peg_._541.
- Phosphoenolpyruvate [cytosol] + Sorbitol [extracellular] <=> Pyruvate [cytosol] + Sorbitol 6-phosphate [cytosol]. D-sorbitol transport via PEP:Pyr PTS, encoded by 491076_._4_._peg_._461.
- Phosphoenolpyruvate [cytosol] + D-Mannose [extracellular] <=> Pyruvate [cytosol] + D-mannose-6-phosphate [cytosol]. D-mannose transport via PEP:Pyr PTS, encoded by 491076_._4_._peg_._1834 or (491076_._4_._peg_._1832 and 491076_._4_._peg_._1832 and 491076_._4_._peg_._1833 and 491076_._4_._peg_._461).
- D-Glucose [extracellular] + Phosphoenolpyruvate [cytosol] <=> Pyruvate [cytosol] + D-glucose-6-phosphate [cytosol]. D-glucose transport via PEP:Pyr PTS, encoded by 491076_._4_._peg_._461.
- Phosphoenolpyruvate [cytosol] + TRHL [extracellular] <=> Pyruvate [cytosol] + Trehalose 6-phosphate [cytosol]. trehalose transport via PEP:Pyr PTS, encoded by 491076_._4_._peg_._1019 and 491076_._4_._peg_._1019 and 491076_._4_._peg_._461.
- Phosphoenolpyruvate [cytosol] + CELB [extracellular] <=> Pyruvate [cytosol] + cellobiose 6-phoshate [cytosol]. cellobiose transport via PEP:Pyr PTS, encoded by (491076_._4_._peg_._1868 or 491076_._4_._peg_._1869 or 491076_._4_._peg_._437 or 491076_._4_._peg_._67 or 491076_._4_._peg_._684 or 491076_._4_._peg_._688) or 491076_._4_._peg_._681.
- H2O [cytosol] + ATP [cytosol] + Cd2+ [cytosol] => ADP [cytosol] + Phosphate [cytosol] + H+ [cytosol] + Cd2+ [extracellular]. Cadmium-translocating P-type ATPase (EC 3.6.3.3, 3.6.3.46, 3.A.3.-.-), encoded by 491076_._4_._peg_._1749 or 491076_._4_._peg_._321.
- H2O [cytosol] + ATP [cytosol] + Glycerol-3-phosphate [extracellular] => ADP [cytosol] + Phosphate [cytosol] + H+ [cytosol] + Glycerol-3-phosphate [cytosol]. ATP phosphohydrolase (glycerol-3-phosphate-importing) (EC 3.6.3.20, 7.6.2.j), encoded by 491076_._4_._peg_._1717 or 491076_._4_._peg_._1719.
- H2O [cytosol] => H2O [extracellular]. H2Ot5, no gene assigned.
- H2O [cytosol] + ATP [cytosol] + Cys-Gly [extracellular] => ADP [cytosol] + Phosphate [cytosol] + H+ [cytosol] + Cys-Gly [cytosol]. oligopeptide-transporting ATPase (EC 3.6.3.23, 3.A.1.5.-), encoded by (491076_._4_._peg_._204 or 491076_._4_._peg_._904) or (491076_._4_._peg_._202 or 491076_._4_._peg_._902) or (491076_._4_._peg_._203 or 491076_._4_._peg_._905) or (491076_._4_._peg_._1070 or 491076_._4_._peg_._1071 or 491076_._4_._peg_._1095 or 491076_._4_._peg_._1130 or 491076_._4_._peg_._1676 or 491076_._4_._peg_._1677 or 491076_._4_._peg_._1885 or 491076_._4_._peg_._197 or 491076_._4_._peg_._198 or 491076_._4_._peg_._898 or 491076_._4_._peg_._900 or 491076_._4_._peg_._901 or 491076_._4_._peg_._98).
- NH3 [extracellular] <=> NH3 [cytosol]. Ammonia transport via diffusion, encoded by 491076_._4_._peg_._1859.
- H2O [cytosol] + ATP [cytosol] + Gly-Met [extracellular] => ADP [cytosol] + Phosphate [cytosol] + H+ [cytosol] + Gly-Met [cytosol]. oligopeptide-transporting ATPase (EC 3.6.3.23, 3.A.1.5.-), encoded by (491076_._4_._peg_._204 or 491076_._4_._peg_._904) or (491076_._4_._peg_._202 or 491076_._4_._peg_._902) or (491076_._4_._peg_._203 or 491076_._4_._peg_._905) or (491076_._4_._peg_._1070 or 491076_._4_._peg_._1071 or 491076_._4_._peg_._1095 or 491076_._4_._peg_._1130 or 491076_._4_._peg_._1676 or 491076_._4_._peg_._1677 or 491076_._4_._peg_._1885 or 491076_._4_._peg_._197 or 491076_._4_._peg_._198 or 491076_._4_._peg_._898 or 491076_._4_._peg_._900 or 491076_._4_._peg_._901 or 491076_._4_._peg_._98).
- H2O [cytosol] + ATP [cytosol] + Phosphate [extracellular] <=> ADP [cytosol] + 2 Phosphate [cytosol] + H+ [cytosol]. phosphate-transporting ATPase (EC 3.6.3.27, 3.A.1.7.-, 7.3.2.1), encoded by (491076_._4_._peg_._1294 or 491076_._4_._peg_._1532) and (491076_._4_._peg_._1295 or 491076_._4_._peg_._1533) and (491076_._4_._peg_._1296 or 491076_._4_._peg_._1534) and (491076_._4_._peg_._1297 or 491076_._4_._peg_._1535 or 491076_._4_._peg_._1536).
- H2O [cytosol] + ATP [cytosol] + L-Methionine [extracellular] => ADP [cytosol] + Phosphate [cytosol] + L-Methionine [cytosol] + H+ [cytosol]. nonpolar-amino-acid-transporting ATPase (EC 3.6.3.22), encoded by (491076_._4_._peg_._1134 or 491076_._4_._peg_._1424) and 491076_._4_._peg_._1426.
- 0.5 O2 [cytosol] + 2.5 H+ [cytosol] + Ubiquinol-8 [cytosol] => H2O [cytosol] + 2.5 H+ [extracellular] + Ubiquinone-8 [cytosol]. cytochrome oxidase bo3 (ubiquinol-8: 2.5 protons), encoded by 491076_._4_._peg_._1778 and 491076_._4_._peg_._1779.
- H2O [cytosol] + ATP [cytosol] + Zn2+ [extracellular] => ADP [cytosol] + Phosphate [cytosol] + Zn2+ [cytosol] + H+ [cytosol]. zinc transport via ABC system (EC 3.A.1.15.-, 7.2.2.s), encoded by 491076_._4_._peg_._1966.
- H2O [cytosol] + ATP [cytosol] + ala-L-asp-L [extracellular] => ADP [cytosol] + Phosphate [cytosol] + H+ [cytosol] + ala-L-asp-L [cytosol]. oligopeptide-transporting ATPase (EC 3.6.3.23, 3.A.1.5.-), encoded by (491076_._4_._peg_._204 or 491076_._4_._peg_._904) or (491076_._4_._peg_._202 or 491076_._4_._peg_._902) or (491076_._4_._peg_._203 or 491076_._4_._peg_._905) or (491076_._4_._peg_._1070 or 491076_._4_._peg_._1071 or 491076_._4_._peg_._1095 or 491076_._4_._peg_._1130 or 491076_._4_._peg_._1676 or 491076_._4_._peg_._1677 or 491076_._4_._peg_._1885 or 491076_._4_._peg_._197 or 491076_._4_._peg_._198 or 491076_._4_._peg_._898 or 491076_._4_._peg_._900 or 491076_._4_._peg_._901 or 491076_._4_._peg_._98).
- H2O [cytosol] + ATP [cytosol] + Gly-Phe [extracellular] => ADP [cytosol] + Phosphate [cytosol] + H+ [cytosol] + Gly-Phe [cytosol]. Gly-Phe ABC transporters (EC 3.A.1.5.-), encoded by (491076_._4_._peg_._204 or 491076_._4_._peg_._904) or (491076_._4_._peg_._202 or 491076_._4_._peg_._902) or (491076_._4_._peg_._203 or 491076_._4_._peg_._905) or (491076_._4_._peg_._1070 or 491076_._4_._peg_._1071 or 491076_._4_._peg_._1095 or 491076_._4_._peg_._1130 or 491076_._4_._peg_._1676 or 491076_._4_._peg_._1677 or 491076_._4_._peg_._1885 or 491076_._4_._peg_._197 or 491076_._4_._peg_._198 or 491076_._4_._peg_._898 or 491076_._4_._peg_._900 or 491076_._4_._peg_._901 or 491076_._4_._peg_._98).
- H+ [extracellular] + D-Serine [extracellular] <=> H+ [cytosol] + D-Serine [cytosol]. D-serine transport via proton symport (EC 2.A.3.1.-), encoded by 491076_._4_._peg_._1226 or 491076_._4_._peg_._1838.
- L-Glutamate [extracellular] + GABA [cytosol] <=> L-Glutamate [cytosol] + GABA [extracellular]. 4-aminobutyrate/glutamate antiport, encoded by 491076_._4_._peg_._1659.
- L-Serine [extracellular] + H+ [extracellular] <=> L-Serine [cytosol] + H+ [cytosol]. SERt2 (EC 2.A.42.-.-), encoded by 491076_._4_._peg_._1226 or 491076_._4_._peg_._1838.
- H2O [cytosol] + ATP [cytosol] + D-Methionine [extracellular] => ADP [cytosol] + Phosphate [cytosol] + H+ [cytosol] + D-Methionine [cytosol]. D-methionine transport via ABC system (EC 7.4.2.j), encoded by (491076_._4_._peg_._1134 or 491076_._4_._peg_._1424) and 491076_._4_._peg_._1426.
- H2O [cytosol] + ATP [cytosol] + Gly-Cys [extracellular] => ADP [cytosol] + Phosphate [cytosol] + H+ [cytosol] + Gly-Cys [cytosol]. Gly-Cys ABC transporters (EC 3.A.1.5.-), encoded by (491076_._4_._peg_._204 or 491076_._4_._peg_._904) or (491076_._4_._peg_._202 or 491076_._4_._peg_._902) or (491076_._4_._peg_._203 or 491076_._4_._peg_._905) or (491076_._4_._peg_._1070 or 491076_._4_._peg_._1071 or 491076_._4_._peg_._1095 or 491076_._4_._peg_._1130 or 491076_._4_._peg_._1676 or 491076_._4_._peg_._1677 or 491076_._4_._peg_._1885 or 491076_._4_._peg_._197 or 491076_._4_._peg_._198 or 491076_._4_._peg_._898 or 491076_._4_._peg_._900 or 491076_._4_._peg_._901 or 491076_._4_._peg_._98).
- H+ [extracellular] + XAN [extracellular] <=> H+ [cytosol] + XAN [cytosol]. Xanthine ion-coupled transport (EC 2.A.40.-.-), encoded by 491076_._4_._peg_._236.
- H2O [cytosol] + ATP [cytosol] + Gly-Gln [extracellular] => ADP [cytosol] + Phosphate [cytosol] + H+ [cytosol] + Gly-Gln [cytosol]. oligopeptide-transporting ATPase (EC 3.6.3.23, 3.A.1.5.-), encoded by (491076_._4_._peg_._204 or 491076_._4_._peg_._904) or (491076_._4_._peg_._202 or 491076_._4_._peg_._902) or (491076_._4_._peg_._203 or 491076_._4_._peg_._905) or (491076_._4_._peg_._1070 or 491076_._4_._peg_._1071 or 491076_._4_._peg_._1095 or 491076_._4_._peg_._1130 or 491076_._4_._peg_._1676 or 491076_._4_._peg_._1677 or 491076_._4_._peg_._1885 or 491076_._4_._peg_._197 or 491076_._4_._peg_._198 or 491076_._4_._peg_._898 or 491076_._4_._peg_._900 or 491076_._4_._peg_._901 or 491076_._4_._peg_._98).
- H+ [extracellular] + Riboflavin [extracellular] <=> H+ [cytosol] + Riboflavin [cytosol]. riboflavin transport in via proton symport, encoded by 491076_._4_._peg_._1354.
- H2O [cytosol] + ATP [cytosol] + Amylotriose [extracellular] => ADP [cytosol] + Phosphate [cytosol] + H+ [cytosol] + Amylotriose [cytosol]. ATP phosphohydrolase (disaccharide-importing) (EC 3.6.3.18), encoded by 491076_._4_._peg_._1282.
- H+ [extracellular] + D-Alanine [extracellular] <=> H+ [cytosol] + D-Alanine [cytosol]. D-alanine transport via proton symport (EC 2.A.3.1.-), encoded by (491076_._4_._peg_._1226 or 491076_._4_._peg_._1838) or (491076_._4_._peg_._1226 or 491076_._4_._peg_._1838).
- L-Malate [extracellular] + Na+ [extracellular] <=> L-Malate [cytosol] + Na+ [cytosol]. Na+/malate symporter, encoded by 491076_._4_._peg_._1432.
- H+ [extracellular] + L-Malate [extracellular] <=> H+ [cytosol] + L-Malate [cytosol]. Maltose permease MAL31 (EC 2.A.56.-.-), encoded by 491076_._4_._peg_._1432.
- H2O [cytosol] + ATP [cytosol] + Maltose [extracellular] => ADP [cytosol] + Phosphate [cytosol] + H+ [cytosol] + Maltose [cytosol]. Maltose-ABC transport (EC 3.6.3.18, 3.6.3.19, 3.A.1.1.-), encoded by 491076_._4_._peg_._1282.
- H2O [cytosol] + ATP [cytosol] + Gly-Tyr [extracellular] => ADP [cytosol] + Phosphate [cytosol] + H+ [cytosol] + Gly-Tyr [cytosol]. Gly-Try ABC transporters (EC 3.A.1.5.-), encoded by (491076_._4_._peg_._204 or 491076_._4_._peg_._904) or (491076_._4_._peg_._202 or 491076_._4_._peg_._902) or (491076_._4_._peg_._203 or 491076_._4_._peg_._905) or (491076_._4_._peg_._1070 or 491076_._4_._peg_._1071 or 491076_._4_._peg_._1095 or 491076_._4_._peg_._1130 or 491076_._4_._peg_._1676 or 491076_._4_._peg_._1677 or 491076_._4_._peg_._1885 or 491076_._4_._peg_._197 or 491076_._4_._peg_._198 or 491076_._4_._peg_._898 or 491076_._4_._peg_._900 or 491076_._4_._peg_._901 or 491076_._4_._peg_._98).
- H2O [cytosol] + ATP [cytosol] + fe3 [extracellular] => ADP [cytosol] + Phosphate [cytosol] + H+ [cytosol] + fe3 [cytosol]. ATP phosphohydrolase (ferric-ion-transporting) (EC 3.6.3.30, 7.2.2.e), no gene assigned.
- H+ [cytosol] + Na+ [extracellular] <=> H+ [extracellular] + Na+ [cytosol]. Proton sodium antiport, encoded by 491076_._4_._peg_._1206 or 491076_._4_._peg_._1206.
- Mn2+ [extracellular] + H+ [extracellular] => Mn2+ [cytosol] + H+ [cytosol]. manganese transport in via proton symport (EC 2.A.55.-.-), encoded by 491076_._4_._peg_._419.
- Co2+ [cytosol] <=> Co2+ [extracellular]. cobalt transport in/out via permease (no H+), encoded by 491076_._4_._peg_._1722.
- H2O [cytosol] + ATP [cytosol] + L-Methionine S-oxide [extracellular] => ADP [cytosol] + Phosphate [cytosol] + H+ [cytosol] + L-Methionine S-oxide [cytosol]. L-methionine S-oxide transport via ABC system, encoded by (491076_._4_._peg_._1134 or 491076_._4_._peg_._1424) and 491076_._4_._peg_._1426.
- 2-Oxoglutarate [extracellular] + H+ [extracellular] <=> 2-Oxoglutarate [cytosol] + H+ [cytosol]. Transport of a-ketoglutarate, extracellular (EC 2.A.1.6.-), encoded by 491076_._4_._peg_._1432.
- H2O [cytosol] + ATP [cytosol] + Hg2+ [cytosol] => ADP [cytosol] + Phosphate [cytosol] + H+ [cytosol] + Hg2+ [extracellular]. Mercury (Hg+2) ABC transporter, encoded by 491076_._4_._peg_._1749 or 491076_._4_._peg_._321.
- H2O [cytosol] + ATP [cytosol] + Ala-Leu [extracellular] => ADP [cytosol] + Phosphate [cytosol] + H+ [cytosol] + Ala-Leu [cytosol]. oligopeptide-transporting ATPase (EC 3.6.3.23, 3.A.1.5.-), encoded by (491076_._4_._peg_._204 or 491076_._4_._peg_._904) or (491076_._4_._peg_._202 or 491076_._4_._peg_._902) or (491076_._4_._peg_._203 or 491076_._4_._peg_._905) or (491076_._4_._peg_._1070 or 491076_._4_._peg_._1071 or 491076_._4_._peg_._1095 or 491076_._4_._peg_._1130 or 491076_._4_._peg_._1676 or 491076_._4_._peg_._1677 or 491076_._4_._peg_._1885 or 491076_._4_._peg_._197 or 491076_._4_._peg_._198 or 491076_._4_._peg_._898 or 491076_._4_._peg_._900 or 491076_._4_._peg_._901 or 491076_._4_._peg_._98).
- H2O [cytosol] + ATP [cytosol] + gly-asp-L [extracellular] => ADP [cytosol] + Phosphate [cytosol] + H+ [cytosol] + gly-asp-L [cytosol]. oligopeptide-transporting ATPase (EC 3.6.3.23), encoded by (491076_._4_._peg_._204 or 491076_._4_._peg_._904) or (491076_._4_._peg_._202 or 491076_._4_._peg_._902) or (491076_._4_._peg_._203 or 491076_._4_._peg_._905) or (491076_._4_._peg_._1070 or 491076_._4_._peg_._1071 or 491076_._4_._peg_._1095 or 491076_._4_._peg_._1130 or 491076_._4_._peg_._1676 or 491076_._4_._peg_._1677 or 491076_._4_._peg_._1885 or 491076_._4_._peg_._197 or 491076_._4_._peg_._198 or 491076_._4_._peg_._898 or 491076_._4_._peg_._900 or 491076_._4_._peg_._901 or 491076_._4_._peg_._98).
- 0.5 O2 [cytosol] + 2 H+ [cytosol] + Menaquinol 8 [cytosol] => H2O [cytosol] + 2 H+ [extracellular] + Menaquinone 8 [cytosol]. cytochrome oxidase bd (menaquinol-8: 2 protons), encoded by 491076_._4_._peg_._1778 or 491076_._4_._peg_._1779.
- H+ [extracellular] + HYXN [extracellular] <=> H+ [cytosol] + HYXN [cytosol]. Hypoxanthine ion-coupled transport, encoded by 491076_._4_._peg_._1182 or 491076_._4_._peg_._1729 or 491076_._4_._peg_._1730.
- H2O [cytosol] + ATP [cytosol] + gly-pro-L [extracellular] => ADP [cytosol] + Phosphate [cytosol] + H+ [cytosol] + gly-pro-L [cytosol]. Dipeptide transport via ABC system (gly-pro-L) (EC 3.A.1.5.-), encoded by (491076_._4_._peg_._204 or 491076_._4_._peg_._904) or (491076_._4_._peg_._202 or 491076_._4_._peg_._902) or (491076_._4_._peg_._203 or 491076_._4_._peg_._905) or (491076_._4_._peg_._1070 or 491076_._4_._peg_._1071 or 491076_._4_._peg_._1095 or 491076_._4_._peg_._1130 or 491076_._4_._peg_._1676 or 491076_._4_._peg_._1677 or 491076_._4_._peg_._1885 or 491076_._4_._peg_._197 or 491076_._4_._peg_._198 or 491076_._4_._peg_._898 or 491076_._4_._peg_._900 or 491076_._4_._peg_._901 or 491076_._4_._peg_._98).
- H2O [cytosol] + ATP [cytosol] + Maltohexaose [extracellular] => ADP [cytosol] + Phosphate [cytosol] + H+ [cytosol] + Maltohexaose [cytosol]. maltohexaose transport via ABC system, encoded by 491076_._4_._peg_._1282.
- H2O [cytosol] + ATP [cytosol] + Gly-Leu [extracellular] => ADP [cytosol] + Phosphate [cytosol] + H+ [cytosol] + Gly-Leu [cytosol]. Gly-Leu ABC transporters (EC 3.A.1.5.-), encoded by (491076_._4_._peg_._204 or 491076_._4_._peg_._904) or (491076_._4_._peg_._202 or 491076_._4_._peg_._902) or (491076_._4_._peg_._203 or 491076_._4_._peg_._905) or (491076_._4_._peg_._1070 or 491076_._4_._peg_._1071 or 491076_._4_._peg_._1095 or 491076_._4_._peg_._1130 or 491076_._4_._peg_._1676 or 491076_._4_._peg_._1677 or 491076_._4_._peg_._1885 or 491076_._4_._peg_._197 or 491076_._4_._peg_._198 or 491076_._4_._peg_._898 or 491076_._4_._peg_._900 or 491076_._4_._peg_._901 or 491076_._4_._peg_._98).
- O2 [extracellular] <=> O2 [cytosol]. O2 transport via diffusion, no gene assigned.
- H2O [cytosol] + ATP [cytosol] + gly-glu-L [extracellular] => ADP [cytosol] + Phosphate [cytosol] + H+ [cytosol] + gly-glu-L [cytosol]. Dipeptide transport via ABC system (gly-glu), encoded by (491076_._4_._peg_._204 or 491076_._4_._peg_._904) or (491076_._4_._peg_._202 or 491076_._4_._peg_._902) or (491076_._4_._peg_._203 or 491076_._4_._peg_._905) or (491076_._4_._peg_._1070 or 491076_._4_._peg_._1071 or 491076_._4_._peg_._1095 or 491076_._4_._peg_._1130 or 491076_._4_._peg_._1676 or 491076_._4_._peg_._1677 or 491076_._4_._peg_._1885 or 491076_._4_._peg_._197 or 491076_._4_._peg_._198 or 491076_._4_._peg_._898 or 491076_._4_._peg_._900 or 491076_._4_._peg_._901 or 491076_._4_._peg_._98).
- H2O [cytosol] + ATP [cytosol] + Ala-Gln [extracellular] => ADP [cytosol] + Phosphate [cytosol] + H+ [cytosol] + Ala-Gln [cytosol]. oligopeptide-transporting ATPase (EC 3.6.3.23, 3.A.1.5.-), encoded by (491076_._4_._peg_._204 or 491076_._4_._peg_._904) or (491076_._4_._peg_._202 or 491076_._4_._peg_._902) or (491076_._4_._peg_._203 or 491076_._4_._peg_._905) or (491076_._4_._peg_._1070 or 491076_._4_._peg_._1071 or 491076_._4_._peg_._1095 or 491076_._4_._peg_._1130 or 491076_._4_._peg_._1676 or 491076_._4_._peg_._1677 or 491076_._4_._peg_._1885 or 491076_._4_._peg_._197 or 491076_._4_._peg_._198 or 491076_._4_._peg_._898 or 491076_._4_._peg_._900 or 491076_._4_._peg_._901 or 491076_._4_._peg_._98).
- H+ [extracellular] + Uracil [extracellular] <=> H+ [cytosol] + Uracil [cytosol]. Uracil permease (EC 2.A.40.-.-), encoded by 491076_._4_._peg_._1827.
- H2O [cytosol] + ATP [cytosol] + L-Glutamine [extracellular] => ADP [cytosol] + Phosphate [cytosol] + L-Glutamine [cytosol] + H+ [cytosol]. ATP phosphohydrolase (polar-amino-acid-importing) (EC 3.6.3.21, 7.4.2.1), encoded by 491076_._4_._peg_._1805.
- H2O [cytosol] + ATP [cytosol] + met-L-ala-L [extracellular] => ADP [cytosol] + Phosphate [cytosol] + H+ [cytosol] + met-L-ala-L [cytosol]. Dipeptide transport via ABC system (met-ala) (EC 3.A.1.5.-), encoded by (491076_._4_._peg_._204 or 491076_._4_._peg_._904) or (491076_._4_._peg_._202 or 491076_._4_._peg_._902) or (491076_._4_._peg_._203 or 491076_._4_._peg_._905) or (491076_._4_._peg_._1070 or 491076_._4_._peg_._1071 or 491076_._4_._peg_._1095 or 491076_._4_._peg_._1130 or 491076_._4_._peg_._1676 or 491076_._4_._peg_._1677 or 491076_._4_._peg_._1885 or 491076_._4_._peg_._197 or 491076_._4_._peg_._198 or 491076_._4_._peg_._898 or 491076_._4_._peg_._900 or 491076_._4_._peg_._901 or 491076_._4_._peg_._98).
- H2O [cytosol] + ATP [cytosol] + gly-asn-L [extracellular] => ADP [cytosol] + Phosphate [cytosol] + H+ [cytosol] + gly-asn-L [cytosol]. Dipeptide transport via ABC system (gly-asn) (EC 3.A.1.5.-), encoded by (491076_._4_._peg_._204 or 491076_._4_._peg_._904) or (491076_._4_._peg_._202 or 491076_._4_._peg_._902) or (491076_._4_._peg_._203 or 491076_._4_._peg_._905) or (491076_._4_._peg_._1070 or 491076_._4_._peg_._1071 or 491076_._4_._peg_._1095 or 491076_._4_._peg_._1130 or 491076_._4_._peg_._1676 or 491076_._4_._peg_._1677 or 491076_._4_._peg_._1885 or 491076_._4_._peg_._197 or 491076_._4_._peg_._198 or 491076_._4_._peg_._898 or 491076_._4_._peg_._900 or 491076_._4_._peg_._901 or 491076_._4_._peg_._98).
- K+ [extracellular] <=> K+ [cytosol]. Potassium uptake (EC 1.A.1.-.-), encoded by 491076_._4_._peg_._1598.
- H2O [cytosol] + ATP [cytosol] + Ala-His [extracellular] => ADP [cytosol] + Phosphate [cytosol] + H+ [cytosol] + Ala-His [cytosol]. oligopeptide-transporting ATPase (EC 3.6.3.23, 3.A.1.5.-), encoded by (491076_._4_._peg_._204 or 491076_._4_._peg_._904) or (491076_._4_._peg_._202 or 491076_._4_._peg_._902) or (491076_._4_._peg_._203 or 491076_._4_._peg_._905) or (491076_._4_._peg_._1070 or 491076_._4_._peg_._1071 or 491076_._4_._peg_._1095 or 491076_._4_._peg_._1130 or 491076_._4_._peg_._1676 or 491076_._4_._peg_._1677 or 491076_._4_._peg_._1885 or 491076_._4_._peg_._197 or 491076_._4_._peg_._198 or 491076_._4_._peg_._898 or 491076_._4_._peg_._900 or 491076_._4_._peg_._901 or 491076_._4_._peg_._98).
- H2O [cytosol] + ATP [cytosol] + Thiamin [extracellular] => ADP [cytosol] + Phosphate [cytosol] + H+ [cytosol] + Thiamin [cytosol]. thiamine transport via ABC system (EC 7.6.2.p), encoded by 491076_._4_._peg_._1565 and 491076_._4_._peg_._1566.
- CO2 [extracellular] <=> CO2 [cytosol]. CO2 transporter via diffusion, no gene assigned.
- H2O [cytosol] + ATP [cytosol] + meso-2,6-Diaminopimelate [extracellular] => ADP [cytosol] + Phosphate [cytosol] + H+ [cytosol] + meso-2,6-Diaminopimelate [cytosol]. M-diaminopimelic acid ABC transport (EC 7.4.2.-), no gene assigned.
- H2O [cytosol] + ATP [cytosol] + L-Arginine [extracellular] => ADP [cytosol] + Phosphate [cytosol] + L-Arginine [cytosol] + H+ [cytosol]. ATP phosphohydrolase (polar-amino-acid-importing) (EC 3.6.3.21, 3.A.1.3.-), no gene assigned.
- H2O [cytosol] + ATP [cytosol] + Heme [extracellular] => ADP [cytosol] + Phosphate [cytosol] + Heme [cytosol] + H+ [cytosol]. Heme transport via ABC system, no gene assigned.
- H+ [extracellular] + Guanosine [extracellular] => H+ [cytosol] + Guanosine [cytosol]. Guanosine ion-coupled transport, no gene assigned.
- L-Tryptophan [extracellular] + H+ [extracellular] => L-Tryptophan [cytosol] + H+ [cytosol]. L-tryptophan transport in via proton symport (EC 2.A.3.1.-), no gene assigned.
- H2O [cytosol] + ATP [cytosol] + L-Valine [extracellular] => ADP [cytosol] + Phosphate [cytosol] + H+ [cytosol] + L-Valine [cytosol]. nonpolar-amino-acid-transporting ATPase (EC 3.6.3.22), no gene assigned.
- H2O [cytosol] + ATP [cytosol] + Cobinamide [extracellular] => ADP [cytosol] + Phosphate [cytosol] + H+ [cytosol] + Cobinamide [cytosol]. Cobinamide transport via ABC system (EC 7.6.2.g), no gene assigned.
- Sulfate [extracellular] + H+ [extracellular] => Sulfate [cytosol] + H+ [cytosol]. sulfate transport in via proton symport (EC 2.A.53.-.-), no gene assigned.
- H2O [cytosol] + ATP [cytosol] + L-Lysine [extracellular] => ADP [cytosol] + Phosphate [cytosol] + L-Lysine [cytosol] + H+ [cytosol]. ATP phosphohydrolase (polar-amino-acid-importing) (EC 3.6.3.21), no gene assigned.
- H2O [cytosol] + ATP [cytosol] + Putrescine [extracellular] => ADP [cytosol] + Phosphate [cytosol] + H+ [cytosol] + Putrescine [cytosol]. putrescine transport via ABC system (EC 3.6.3.31), no gene assigned.
- H+ [extracellular] + ocdca [extracellular] => H+ [cytosol] + ocdca [cytosol]. Octadecanoate transport via proton symport, no gene assigned.
- Cl- [extracellular] => Cl- [cytosol]. chlorideion transport out via diffusion, no gene assigned.
- NADP [extracellular] => NADP [cytosol]. NADP transporter, no gene assigned.
- Ca2+ [extracellular] + H+ [cytosol] => Ca2+ [cytosol] + H+ [extracellular]. calcium transport in/out via proton antiporter (EC 2.A.19.-.-), no gene assigned.
- Menaquinone 7 [extracellular] => Menaquinone 7 [cytosol]. Menaquinone transport, no gene assigned.
- CoA [extracellular] => CoA [cytosol]. CoA transporter, no gene assigned.
- H+ [extracellular] + Folate [extracellular] => H+ [cytosol] + Folate [cytosol]. folate transport via proton simport, no gene assigned.
- H2O [cytosol] + ATP [cytosol] + L-Isoleucine [extracellular] => ADP [cytosol] + Phosphate [cytosol] + H+ [cytosol] + L-Isoleucine [cytosol]. nonpolar-amino-acid-transporting ATPase (EC 3.6.3.22), no gene assigned.
- H2O [cytosol] + ATP [cytosol] + Spermidine [extracellular] => ADP [cytosol] + Phosphate [cytosol] + H+ [cytosol] + Spermidine [cytosol]. spermidine transport via ABC system (EC 3.6.3.31), no gene assigned.
- H2O [cytosol] + ATP [cytosol] + Cu2+ [extracellular] => ADP [cytosol] + Phosphate [cytosol] + Cu2+ [cytosol] + H+ [cytosol]. Copper transport via ABC system, encoded by 491076_._4_._peg_._1749 or 491076_._4_._peg_._321.
- H2O [cytosol] + ATP [cytosol] + Cu2+ [cytosol] => ADP [cytosol] + Phosphate [cytosol] + Cu2+ [extracellular] + H+ [cytosol]. Copper-transporting ATPase (EC 3.6.3.-, 3.6.3.4, 3.A.3.-.-), encoded by 491076_._4_._peg_._1749 or 491076_._4_._peg_._321.
- H2O [cytosol] + ATP [cytosol] + Mg [extracellular] => ADP [cytosol] + Phosphate [cytosol] + H+ [cytosol] + Mg [cytosol]. Mg2+-importing ATPase (EC 3.6.3.2, 7.2.2.m), no gene assigned.
- Mg [cytosol] <=> Mg [extracellular]. magnesium transport in/out via permease (no H+) (EC 1.A.35.-.-), encoded by 491076_._4_._peg_._1722.

Genes: 491076_._4_._peg_._1778, 491076_._4_._peg_._1134, 491076_._4_._peg_._1424, 491076_._4_._peg_._1426, 491076_._4_._peg_._1749, 491076_._4_._peg_._321, 491076_._4_._peg_._1226, 491076_._4_._peg_._1838, 491076_._4_._peg_._204, 491076_._4_._peg_._904, 491076_._4_._peg_._202, 491076_._4_._peg_._902, 491076_._4_._peg_._203, 491076_._4_._peg_._905, 491076_._4_._peg_._1070, 491076_._4_._peg_._1071, 491076_._4_._peg_._1095, 491076_._4_._peg_._1130, 491076_._4_._peg_._1676, 491076_._4_._peg_._1677, 491076_._4_._peg_._1885, 491076_._4_._peg_._197, 491076_._4_._peg_._198, 491076_._4_._peg_._898, 491076_._4_._peg_._900, 491076_._4_._peg_._901, 491076_._4_._peg_._98, 491076_._4_._peg_._461, 491076_._4_._peg_._541, 491076_._4_._peg_._1963, 491076_._4_._peg_._1717, 491076_._4_._peg_._1719, 491076_._4_._peg_._1844, 491076_._4_._peg_._1845, 491076_._4_._peg_._1859, 491076_._4_._peg_._1294, 491076_._4_._peg_._1532, 491076_._4_._peg_._1295, 491076_._4_._peg_._1533, 491076_._4_._peg_._1296, 491076_._4_._peg_._1534, 491076_._4_._peg_._1297, 491076_._4_._peg_._1535, 491076_._4_._peg_._1536, 491076_._4_._peg_._1779, 491076_._4_._peg_._1966, 491076_._4_._peg_._1628, 491076_._4_._peg_._49, 491076_._4_._peg_._50, 491076_._4_._peg_._1659, 491076_._4_._peg_._236, 491076_._4_._peg_._1354, 491076_._4_._peg_._1282, 491076_._4_._peg_._1432, 491076_._4_._peg_._1834, 491076_._4_._peg_._1832, 491076_._4_._peg_._1833, 491076_._4_._peg_._1206, 491076_._4_._peg_._419, 491076_._4_._peg_._1722, 491076_._4_._peg_._1019, 491076_._4_._peg_._1182, 491076_._4_._peg_._1729, 491076_._4_._peg_._1730, 491076_._4_._peg_._1827, 491076_._4_._peg_._1805, 491076_._4_._peg_._1598, 491076_._4_._peg_._1565, 491076_._4_._peg_._1566, 491076_._4_._peg_._1868, 491076_._4_._peg_._1869, 491076_._4_._peg_._437, 491076_._4_._peg_._67, 491076_._4_._peg_._684, 491076_._4_._peg_._688, 491076_._4_._peg_._681